modelPP_Insulin (edkerk/pcSecYeastSpecies): Reactions with no subsystem (part 35 of 115)
Organism: Komagataella phaffii GS115
18082 reactions and 849 genes.

7164. PAS chr4 0052 M8 GLNG Golgi N linked glycosylation I sec Och1p complex
   3 GDP-D-mannose + PAS_chr4_0052_M8 → 3 GDP + PAS_chr4_0052_M8_GNG_G1  (Golgi)

7165. PAS chr4 0052 M8 GLNG Golgi N linked glycosylation II sec MPOLI complex
   5.4 GDP-D-mannose + PAS_chr4_0052_M8_GNG_G1 → 5.4 GDP + PAS_chr4_0052_M8_GNG_G2  (Golgi)

7166. PAS chr4 0052 M8 GLNG Golgi N linked glycosylation III sec MPoLII complex
   18 GDP-D-mannose + PAS_chr4_0052_M8_GNG_G2 → 18 GDP + PAS_chr4_0052_M8_GNG_G3  (Golgi)

7167. PAS chr4 0052 M8 GLNG Golgi N linked glycosylation II sec Mnn2pA complex
   0.6 GDP-D-mannose + PAS_chr4_0052_M8_GNG_G3 → 0.6 GDP + PAS_chr4_0052_M8_GNG_G4  (Golgi)

7168. PAS_chr4_0052_M8_GNG_G4 Mature
   PAS_chr4_0052_M8_GNG_G4 → PAS_chr4_0052_M8_GNG_G4_mature  (Golgi)

7169. PAS chr4 0052 M8 GLNG Golgi N linked glycosylation II sec Mnn2pB complex
   0.6 GDP-D-mannose + PAS_chr4_0052_M8_GNG_G3 → 0.6 GDP + PAS_chr4_0052_M8_GNG_G4  (Golgi)

7170. PAS chr4 0052 M8 GLNG Golgi N linked glycosylation II sec Mnn2pC complex
   0.6 GDP-D-mannose + PAS_chr4_0052_M8_GNG_G3 → 0.6 GDP + PAS_chr4_0052_M8_GNG_G4  (Golgi)

7171. PAS chr4 0055 ERAD misfold sec Kar2p complex
   14 ATP + 14 H2O + PAS_chr4_0055 → 14 ADP + 14 Phosphate + 14 H+ + PAS_chr4_0055_misf  (endoplasmic reticulum)

7172. PAS_chr4_0055_ERAD2B
   PAS_chr4_0055_misf → PAS_chr4_0055_misf_G1  (endoplasmic reticulum)

7173. PAS_chr4_0055_ER no real function3
   PAS_chr4_0055_misf_G1 → PAS_chr4_0055_misf_G2  (endoplasmic reticulum)

7174. PAS_chr4_0055_ER no real function4
   PAS_chr4_0055_misf_G2 → PAS_chr4_0055_misf_G3  (endoplasmic reticulum)

7175. PAS chr4 0055 GPImisfoldII
   PAS_chr4_0055_misf_G3 → PAS_chr4_0055_misf_G4  (endoplasmic reticulum)

7176. PAS_chr4_0055_Survaliancecplx formation of misfoled protein_Yos9p_Hrd3p_Hrd1p_Usa1p_Der1p
   PAS_chr4_0055_misf_G4 → PAS_chr4_0055_misf_G5  (endoplasmic reticulum)

7177. PAS_chr4_0055_cycle_accumulation
   PAS_chr4_0055_misf → PAS_chr4_0055_misf2  (endoplasmic reticulum)

7178. PAS chr4 0055 cycle accumulation sec acc kar2p complex
   140 ATP + 140 H2O + PAS_chr4_0055_misf2 → 140 ADP + 140 Phosphate + 140 H+ + PAS_chr4_0055_misfolding_acc  (endoplasmic reticulum)

7179. PAS chr4 0055 ERAD sec Dsk2p Rad23p Uba1p complex
   PAS_chr4_0055_misf_G6 → PAS_chr4_0055_misfolding  (cytoplasm)

7180. PAS_chr4_0055_degradation_misfolding_c
   PAS_chr4_0055_misfolding → PAS_chr4_0055_subunit  (cytoplasm)

7181. r_PAS_chr4_0055_subunit_degradation
   700 H2O + 700 ATP + PAS_chr4_0055_subunit → 700 H+ + 700 Phosphate + 19 L-Glutamine + 23 L-Glutamate + 700 ADP + 13 L-Methionine + 51 L-Serine + 28 L-Alanine + 30 L-Aspartate + 31 Glycine + 31 L-Asparagine + 13 L-Arginine + 3 L-Tryptophan + 34 L-Phenylalanine + 55 L-Lysine + 14 L-Tyrosine + 24 L-Threonine + 4 L-Cysteine + 58 L-Leucine + 16 L-Histidine + 30 L-Valine + 25 L-Proline + 38 L-Isoleucine  (cytoplasm)

7182. PAS_chr4_0055_COPII_TransM_ERGL1B_sec_Sec12p_Sar1p_Sec23p_Sec24p_Bet1p_Bos1p_complex Pre budding complex forming for soluble proteins
   H2O + GTP + PAS_chr4_0055 → Phosphate + H+ + GDP + PAS_chr4_0055_COP_coated  (endoplasmic reticulum)

7183. PAS_chr4_0055_COPII_TransM_ERGL1B_sec_Sec12p_Sar1p_Shl23p_Lst1p_Bet1p_Bos1p_complex Pre budding complex forming for soluble proteins
   H2O + GTP + PAS_chr4_0055 → Phosphate + H+ + GDP + PAS_chr4_0055_COP_coated  (endoplasmic reticulum)

7184. PAS_chr4_0055 Mature
   PAS_chr4_0055 → PAS_chr4_0055_mature  (Golgi)

7185. PAS_chr4_0063_degradation_misfolding_c
   PAS_chr4_0063_misfolding → PAS_chr4_0063_subunit  (cytoplasm)

7186. r_PAS_chr4_0063_subunit_degradation
   596 H2O + 596 ATP + PAS_chr4_0063_subunit → 596 H+ + 596 Phosphate + 15 L-Glutamine + 13 L-Glutamate + 596 ADP + 16 L-Methionine + 20 L-Serine + 33 L-Alanine + 20 L-Aspartate + 30 Glycine + 14 L-Asparagine + 12 L-Arginine + 16 L-Tryptophan + 38 L-Phenylalanine + 24 L-Lysine + 37 L-Tyrosine + 27 L-Threonine + 10 L-Cysteine + 53 L-Leucine + 13 L-Histidine + 20 L-Valine + 23 L-Proline + 26 L-Isoleucine  (cytoplasm)

7187. PAS chr4 0063 M8 GLNG Golgi N linked glycosylation I sec Och1p complex
   GDP-D-mannose + PAS_chr4_0063_M8 → GDP + PAS_chr4_0063_M8_GNG_G1  (Golgi)

7188. PAS chr4 0063 M8 GLNG Golgi N linked glycosylation II sec MPOLI complex
   1.8 GDP-D-mannose + PAS_chr4_0063_M8_GNG_G1 → 1.8 GDP + PAS_chr4_0063_M8_GNG_G2  (Golgi)

7189. PAS chr4 0063 M8 GLNG Golgi N linked glycosylation III sec MPoLII complex
   6 GDP-D-mannose + PAS_chr4_0063_M8_GNG_G2 → 6 GDP + PAS_chr4_0063_M8_GNG_G3  (Golgi)

7190. PAS chr4 0063 M8 GLNG Golgi N linked glycosylation II sec Mnn2pA complex
   0.2 GDP-D-mannose + PAS_chr4_0063_M8_GNG_G3 → 0.2 GDP + PAS_chr4_0063_M8_GNG_G4  (Golgi)

7191. PAS_chr4_0063_M8_GNG_G4 Mature
   PAS_chr4_0063_M8_GNG_G4 → PAS_chr4_0063_M8_GNG_G4_mature  (Golgi)

7192. PAS chr4 0063 M8 GLNG Golgi N linked glycosylation II sec Mnn2pB complex
   0.2 GDP-D-mannose + PAS_chr4_0063_M8_GNG_G3 → 0.2 GDP + PAS_chr4_0063_M8_GNG_G4  (Golgi)

7193. PAS chr4 0063 M8 GLNG Golgi N linked glycosylation II sec Mnn2pC complex
   0.2 GDP-D-mannose + PAS_chr4_0063_M8_GNG_G3 → 0.2 GDP + PAS_chr4_0063_M8_GNG_G4  (Golgi)

7194. PAS_chr4_0101 folding into m
   PAS_chr4_0101_peptide → PAS_chr4_0101_folding  (mitochondrion)

7195. PAS_chr4_0101 Misfolding
   PAS_chr4_0101_folding → PAS_chr4_0101_misfolding  (mitochondrion)

7196. PAS_chr4_0101 Misfolding
   PAS_chr4_0101_misfolding → PAS_chr4_0101_subunit  (mitochondrion)

7197. PAS_chr4_0111_degradation_misfolding_c
   PAS_chr4_0111_misfolding → PAS_chr4_0111_subunit  (cytoplasm)

7198. r_PAS_chr4_0111_subunit_degradation
   677 H2O + 677 ATP + PAS_chr4_0111_subunit → 677 H+ + 677 Phosphate + 12 L-Glutamine + 15 L-Glutamate + 677 ADP + 8 L-Methionine + 50 L-Serine + 36 L-Alanine + 12 L-Aspartate + 36 Glycine + 19 L-Asparagine + 22 L-Arginine + 6 L-Tryptophan + 42 L-Phenylalanine + 16 L-Lysine + 29 L-Tyrosine + 25 L-Threonine + 8 L-Cysteine + 67 L-Leucine + 9 L-Histidine + 41 L-Valine + 21 L-Proline + 48 L-Isoleucine  (cytoplasm)

7199. PAS chr4 0111 M8 GLNG Golgi N linked glycosylation I sec Och1p complex
   2 GDP-D-mannose + PAS_chr4_0111_M8 → 2 GDP + PAS_chr4_0111_M8_GNG_G1  (Golgi)

7200. PAS chr4 0111 M8 GLNG Golgi N linked glycosylation II sec MPOLI complex
   3.6 GDP-D-mannose + PAS_chr4_0111_M8_GNG_G1 → 3.6 GDP + PAS_chr4_0111_M8_GNG_G2  (Golgi)

7201. PAS chr4 0111 M8 GLNG Golgi N linked glycosylation III sec MPoLII complex
   12 GDP-D-mannose + PAS_chr4_0111_M8_GNG_G2 → 12 GDP + PAS_chr4_0111_M8_GNG_G3  (Golgi)

7202. PAS chr4 0111 M8 GLNG Golgi N linked glycosylation II sec Mnn2pA complex
   0.4 GDP-D-mannose + PAS_chr4_0111_M8_GNG_G3 → 0.4 GDP + PAS_chr4_0111_M8_GNG_G4  (Golgi)

7203. PAS_chr4_0111_M8_GNG_G4 Mature
   PAS_chr4_0111_M8_GNG_G4 → PAS_chr4_0111_M8_GNG_G4_mature  (Golgi)

7204. PAS chr4 0111 M8 GLNG Golgi N linked glycosylation II sec Mnn2pB complex
   0.4 GDP-D-mannose + PAS_chr4_0111_M8_GNG_G3 → 0.4 GDP + PAS_chr4_0111_M8_GNG_G4  (Golgi)

7205. PAS chr4 0111 M8 GLNG Golgi N linked glycosylation II sec Mnn2pC complex
   0.4 GDP-D-mannose + PAS_chr4_0111_M8_GNG_G3 → 0.4 GDP + PAS_chr4_0111_M8_GNG_G4  (Golgi)

7206. PAS_chr4_0120 folding into m
   PAS_chr4_0120_peptide → PAS_chr4_0120_folding  (mitochondrion)

7207. PAS_chr4_0120 Misfolding
   PAS_chr4_0120_folding → PAS_chr4_0120_misfolding  (mitochondrion)

7208. PAS_chr4_0120 Misfolding
   PAS_chr4_0120_misfolding → PAS_chr4_0120_subunit  (mitochondrion)

7209. PAS_chr4_0122 folding into m
   PAS_chr4_0122_peptide → PAS_chr4_0122_folding  (mitochondrion)

7210. PAS_chr4_0122 Misfolding
   PAS_chr4_0122_folding → PAS_chr4_0122_misfolding  (mitochondrion)

7211. PAS_chr4_0122 Misfolding
   PAS_chr4_0122_misfolding → PAS_chr4_0122_subunit  (mitochondrion)

7212. PAS_chr4_0138 folding into m
   PAS_chr4_0138_peptide → PAS_chr4_0138_folding  (mitochondrion)

7213. PAS_chr4_0138 Misfolding
   PAS_chr4_0138_folding → PAS_chr4_0138_misfolding  (mitochondrion)

7214. PAS_chr4_0138 Misfolding
   PAS_chr4_0138_misfolding → PAS_chr4_0138_subunit  (mitochondrion)

7215. PAS_chr4_0142 folding into m
   PAS_chr4_0142_peptide → PAS_chr4_0142_folding  (mitochondrion)

7216. PAS_chr4_0142 Misfolding
   PAS_chr4_0142_folding → PAS_chr4_0142_misfolding  (mitochondrion)

7217. PAS_chr4_0142 Misfolding
   PAS_chr4_0142_misfolding → PAS_chr4_0142_subunit  (mitochondrion)

7218. PAS_chr4_0149_degradation_misfolding_c
   PAS_chr4_0149_misfolding → PAS_chr4_0149_subunit  (cytoplasm)

7219. r_PAS_chr4_0149_subunit_degradation
   332 H2O + 332 ATP + PAS_chr4_0149_subunit → 332 H+ + 332 Phosphate + 9 L-Glutamine + 15 L-Glutamate + 332 ADP + 7 L-Methionine + 13 L-Serine + 13 L-Alanine + 12 L-Aspartate + 19 Glycine + 16 L-Asparagine + 11 L-Arginine + L-Tryptophan + 11 L-Phenylalanine + 19 L-Lysine + 8 L-Tyrosine + 18 L-Threonine + 2 L-Cysteine + 26 L-Leucine + 2 L-Histidine + 17 L-Valine + 18 L-Proline + 20 L-Isoleucine  (cytoplasm)

7220. PAS chr4 0149 M8 GLNG Golgi N linked glycosylation I sec Och1p complex
   2 GDP-D-mannose + PAS_chr4_0149_M8 → 2 GDP + PAS_chr4_0149_M8_GNG_G1  (Golgi)

7221. PAS chr4 0149 M8 GLNG Golgi N linked glycosylation II sec MPOLI complex
   3.6 GDP-D-mannose + PAS_chr4_0149_M8_GNG_G1 → 3.6 GDP + PAS_chr4_0149_M8_GNG_G2  (Golgi)

7222. PAS chr4 0149 M8 GLNG Golgi N linked glycosylation III sec MPoLII complex
   12 GDP-D-mannose + PAS_chr4_0149_M8_GNG_G2 → 12 GDP + PAS_chr4_0149_M8_GNG_G3  (Golgi)

7223. PAS chr4 0149 M8 GLNG Golgi N linked glycosylation II sec Mnn2pA complex
   0.4 GDP-D-mannose + PAS_chr4_0149_M8_GNG_G3 → 0.4 GDP + PAS_chr4_0149_M8_GNG_G4  (Golgi)

7224. PAS_chr4_0149_M8_GNG_G4 Mature
   PAS_chr4_0149_M8_GNG_G4 → PAS_chr4_0149_M8_GNG_G4_mature  (Golgi)

7225. PAS chr4 0149 M8 GLNG Golgi N linked glycosylation II sec Mnn2pB complex
   0.4 GDP-D-mannose + PAS_chr4_0149_M8_GNG_G3 → 0.4 GDP + PAS_chr4_0149_M8_GNG_G4  (Golgi)

7226. PAS chr4 0149 M8 GLNG Golgi N linked glycosylation II sec Mnn2pC complex
   0.4 GDP-D-mannose + PAS_chr4_0149_M8_GNG_G3 → 0.4 GDP + PAS_chr4_0149_M8_GNG_G4  (Golgi)

7227. PAS_chr4_0152 folding into p
   PAS_chr4_0152_peptide → PAS_chr4_0152_folding  (peroxisome)

7228. PAS_chr4_0152 Misfolding
   PAS_chr4_0152_folding → PAS_chr4_0152_misfolding  (peroxisome)

7229. PAS_chr4_0152 Misfolding
   PAS_chr4_0152_misfolding → PAS_chr4_0152_subunit  (peroxisome)

7230. PAS_chr4_0153_degradation_misfolding_c
   PAS_chr4_0153_misfolding → PAS_chr4_0153_subunit  (cytoplasm)

7231. r_PAS_chr4_0153_subunit_degradation
   796 H2O + 796 ATP + PAS_chr4_0153_subunit → 796 H+ + 796 Phosphate + 22 L-Glutamine + 38 L-Glutamate + 796 ADP + 7 L-Methionine + 62 L-Serine + 32 L-Alanine + 45 L-Aspartate + 52 Glycine + 44 L-Asparagine + 21 L-Arginine + 15 L-Tryptophan + 38 L-Phenylalanine + 9 L-Lysine + 20 L-Tyrosine + 50 L-Threonine + 8 L-Cysteine + 52 L-Leucine + 6 L-Histidine + 31 L-Valine + 28 L-Proline + 34 L-Isoleucine  (cytoplasm)

7232. PAS chr4 0153 GPI G6 M8 GLNG Golgi N linked glycosylation I sec Och1p complex
   5 GDP-D-mannose + PAS_chr4_0153_GPI_G6_M8 → 5 GDP + PAS_chr4_0153_GPI_G6_M8_GNG_G1  (Golgi)

7233. PAS chr4 0153 GPI G6 M8 GLNG Golgi N linked glycosylation II sec MPOLI complex
   9 GDP-D-mannose + PAS_chr4_0153_GPI_G6_M8_GNG_G1 → 9 GDP + PAS_chr4_0153_GPI_G6_M8_GNG_G2  (Golgi)

7234. PAS chr4 0153 GPI G6 M8 GLNG Golgi N linked glycosylation III sec MPoLII complex
   30 GDP-D-mannose + PAS_chr4_0153_GPI_G6_M8_GNG_G2 → 30 GDP + PAS_chr4_0153_GPI_G6_M8_GNG_G3  (Golgi)

7235. PAS chr4 0153 GPI G6 M8 GLNG Golgi N linked glycosylation II sec Mnn2pA complex
   GDP-D-mannose + PAS_chr4_0153_GPI_G6_M8_GNG_G3 → GDP + PAS_chr4_0153_GPI_G6_M8_GNG_G4  (Golgi)

7236. PAS_chr4_0153_GPI_G6_M8_GNG_G4 Mature
   PAS_chr4_0153_GPI_G6_M8_GNG_G4 → PAS_chr4_0153_GPI_G6_M8_GNG_G4_mature  (Golgi)

7237. PAS chr4 0153 GPI G6 M8 GLNG Golgi N linked glycosylation II sec Mnn2pB complex
   GDP-D-mannose + PAS_chr4_0153_GPI_G6_M8_GNG_G3 → GDP + PAS_chr4_0153_GPI_G6_M8_GNG_G4  (Golgi)

7238. PAS chr4 0153 GPI G6 M8 GLNG Golgi N linked glycosylation II sec Mnn2pC complex
   GDP-D-mannose + PAS_chr4_0153_GPI_G6_M8_GNG_G3 → GDP + PAS_chr4_0153_GPI_G6_M8_GNG_G4  (Golgi)

7239. PAS_chr4_0178 folding into n
   PAS_chr4_0178_peptide → PAS_chr4_0178_folding  (nucleus)

7240. PAS_chr4_0178 Misfolding
   PAS_chr4_0178_folding → PAS_chr4_0178_misfolding  (nucleus)

7241. PAS_chr4_0178 Misfolding
   PAS_chr4_0178_misfolding → PAS_chr4_0178_subunit  (nucleus)

7242. PAS_chr4_0198_degradation_misfolding_c
   PAS_chr4_0198_misfolding → PAS_chr4_0198_subunit  (cytoplasm)

7243. r_PAS_chr4_0198_subunit_degradation
   239 H2O + 239 ATP + PAS_chr4_0198_subunit → 239 H+ + 239 Phosphate + 5 L-Glutamine + 10 L-Glutamate + 239 ADP + 7 L-Methionine + 8 L-Serine + 16 L-Alanine + 10 L-Aspartate + 16 Glycine + 10 L-Asparagine + 3 L-Arginine + 5 L-Tryptophan + 10 L-Phenylalanine + 9 L-Lysine + 10 L-Tyrosine + 14 L-Threonine + 20 L-Leucine + 7 L-Histidine + 5 L-Valine + 8 L-Proline + 12 L-Isoleucine  (cytoplasm)

7244. PAS chr4 0198 M8 GLNG Golgi N linked glycosylation I sec Och1p complex
   GDP-D-mannose + PAS_chr4_0198_M8 → GDP + PAS_chr4_0198_M8_GNG_G1  (Golgi)

7245. PAS chr4 0198 M8 GLNG Golgi N linked glycosylation II sec MPOLI complex
   1.8 GDP-D-mannose + PAS_chr4_0198_M8_GNG_G1 → 1.8 GDP + PAS_chr4_0198_M8_GNG_G2  (Golgi)

7246. PAS chr4 0198 M8 GLNG Golgi N linked glycosylation III sec MPoLII complex
   6 GDP-D-mannose + PAS_chr4_0198_M8_GNG_G2 → 6 GDP + PAS_chr4_0198_M8_GNG_G3  (Golgi)

7247. PAS chr4 0198 M8 GLNG Golgi N linked glycosylation II sec Mnn2pA complex
   0.2 GDP-D-mannose + PAS_chr4_0198_M8_GNG_G3 → 0.2 GDP + PAS_chr4_0198_M8_GNG_G4  (Golgi)

7248. PAS_chr4_0198_M8_GNG_G4 Mature
   PAS_chr4_0198_M8_GNG_G4 → PAS_chr4_0198_M8_GNG_G4_mature  (Golgi)

7249. PAS chr4 0198 M8 GLNG Golgi N linked glycosylation II sec Mnn2pB complex
   0.2 GDP-D-mannose + PAS_chr4_0198_M8_GNG_G3 → 0.2 GDP + PAS_chr4_0198_M8_GNG_G4  (Golgi)

7250. PAS chr4 0198 M8 GLNG Golgi N linked glycosylation II sec Mnn2pC complex
   0.2 GDP-D-mannose + PAS_chr4_0198_M8_GNG_G3 → 0.2 GDP + PAS_chr4_0198_M8_GNG_G4  (Golgi)

7251. PAS_chr4_0210 folding into m
   PAS_chr4_0210_peptide → PAS_chr4_0210_folding  (mitochondrion)

7252. PAS_chr4_0210 Misfolding
   PAS_chr4_0210_folding → PAS_chr4_0210_misfolding  (mitochondrion)

7253. PAS_chr4_0210 Misfolding
   PAS_chr4_0210_misfolding → PAS_chr4_0210_subunit  (mitochondrion)

7254. PAS_chr4_0213 folding into m
   PAS_chr4_0213_peptide → PAS_chr4_0213_folding  (mitochondrion)

7255. PAS_chr4_0213 Misfolding
   PAS_chr4_0213_folding → PAS_chr4_0213_misfolding  (mitochondrion)

7256. PAS_chr4_0213 Misfolding
   PAS_chr4_0213_misfolding → PAS_chr4_0213_subunit  (mitochondrion)

7257. PAS_chr4_0219 folding into v
   PAS_chr4_0219_peptide → PAS_chr4_0219_folding  (vacuole)

7258. PAS_chr4_0219 Misfolding
   PAS_chr4_0219_folding → PAS_chr4_0219_misfolding  (vacuole)

7259. PAS_chr4_0219 Misfolding
   PAS_chr4_0219_misfolding → PAS_chr4_0219_subunit  (vacuole)

7260. PAS_chr4_0228 folding into m
   PAS_chr4_0228_peptide → PAS_chr4_0228_folding  (mitochondrion)

7261. PAS_chr4_0228 Misfolding
   PAS_chr4_0228_folding → PAS_chr4_0228_misfolding  (mitochondrion)

7262. PAS_chr4_0228 Misfolding
   PAS_chr4_0228_misfolding → PAS_chr4_0228_subunit  (mitochondrion)

7263. PAS_chr4_0229 folding into n
   PAS_chr4_0229_peptide → PAS_chr4_0229_folding  (nucleus)

7264. PAS_chr4_0229 Misfolding
   PAS_chr4_0229_folding → PAS_chr4_0229_misfolding  (nucleus)

7265. PAS_chr4_0229 Misfolding
   PAS_chr4_0229_misfolding → PAS_chr4_0229_subunit  (nucleus)

7266. PAS_chr4_0239 folding into n
   PAS_chr4_0239_peptide → PAS_chr4_0239_folding  (nucleus)

7267. PAS_chr4_0239 Misfolding
   PAS_chr4_0239_folding → PAS_chr4_0239_misfolding  (nucleus)

7268. PAS_chr4_0239 Misfolding
   PAS_chr4_0239_misfolding → PAS_chr4_0239_subunit  (nucleus)

7269. PAS_chr4_0245 folding into m
   PAS_chr4_0245_peptide → PAS_chr4_0245_folding  (mitochondrion)

7270. PAS_chr4_0245 Misfolding
   PAS_chr4_0245_folding → PAS_chr4_0245_misfolding  (mitochondrion)

7271. PAS_chr4_0245 Misfolding
   PAS_chr4_0245_misfolding → PAS_chr4_0245_subunit  (mitochondrion)

7272. PAS_chr4_0248 folding into m
   PAS_chr4_0248_peptide → PAS_chr4_0248_folding  (mitochondrion)

7273. PAS_chr4_0248 Misfolding
   PAS_chr4_0248_folding → PAS_chr4_0248_misfolding  (mitochondrion)

7274. PAS_chr4_0248 Misfolding
   PAS_chr4_0248_misfolding → PAS_chr4_0248_subunit  (mitochondrion)

7275. PAS_chr4_0254_degradation_misfolding_c
   PAS_chr4_0254_misfolding → PAS_chr4_0254_subunit  (cytoplasm)

7276. r_PAS_chr4_0254_subunit_degradation
   799 H2O + 799 ATP + PAS_chr4_0254_subunit → 799 H+ + 799 Phosphate + 24 L-Glutamine + 35 L-Glutamate + 799 ADP + 15 L-Methionine + 44 L-Serine + 45 L-Alanine + 34 L-Aspartate + 41 Glycine + 28 L-Asparagine + 21 L-Arginine + 10 L-Tryptophan + 28 L-Phenylalanine + 46 L-Lysine + 22 L-Tyrosine + 26 L-Threonine + 13 L-Cysteine + 54 L-Leucine + 11 L-Histidine + 45 L-Valine + 28 L-Proline + 46 L-Isoleucine  (cytoplasm)

7277. PAS chr4 0254 M8 GLNG Golgi N linked glycosylation I sec Och1p complex
   2 GDP-D-mannose + PAS_chr4_0254_M8 → 2 GDP + PAS_chr4_0254_M8_GNG_G1  (Golgi)

7278. PAS chr4 0254 M8 GLNG Golgi N linked glycosylation II sec MPOLI complex
   3.6 GDP-D-mannose + PAS_chr4_0254_M8_GNG_G1 → 3.6 GDP + PAS_chr4_0254_M8_GNG_G2  (Golgi)

7279. PAS chr4 0254 M8 GLNG Golgi N linked glycosylation III sec MPoLII complex
   12 GDP-D-mannose + PAS_chr4_0254_M8_GNG_G2 → 12 GDP + PAS_chr4_0254_M8_GNG_G3  (Golgi)

7280. PAS chr4 0254 M8 GLNG Golgi N linked glycosylation II sec Mnn2pA complex
   0.4 GDP-D-mannose + PAS_chr4_0254_M8_GNG_G3 → 0.4 GDP + PAS_chr4_0254_M8_GNG_G4  (Golgi)

7281. PAS_chr4_0254_M8_GNG_G4 Mature
   PAS_chr4_0254_M8_GNG_G4 → PAS_chr4_0254_M8_GNG_G4_mature  (Golgi)

7282. PAS chr4 0254 M8 GLNG Golgi N linked glycosylation II sec Mnn2pB complex
   0.4 GDP-D-mannose + PAS_chr4_0254_M8_GNG_G3 → 0.4 GDP + PAS_chr4_0254_M8_GNG_G4  (Golgi)

7283. PAS chr4 0254 M8 GLNG Golgi N linked glycosylation II sec Mnn2pC complex
   0.4 GDP-D-mannose + PAS_chr4_0254_M8_GNG_G3 → 0.4 GDP + PAS_chr4_0254_M8_GNG_G4  (Golgi)

7284. PAS chr4 0259 ERAD misfold sec Kar2p complex
   12 ATP + 12 H2O + PAS_chr4_0259 → 12 ADP + 12 Phosphate + 12 H+ + PAS_chr4_0259_misf  (endoplasmic reticulum)

7285. PAS_chr4_0259_ERAD2B
   PAS_chr4_0259_misf → PAS_chr4_0259_misf_G1  (endoplasmic reticulum)

7286. PAS_chr4_0259_ER no real function3
   PAS_chr4_0259_misf_G1 → PAS_chr4_0259_misf_G2  (endoplasmic reticulum)

7287. PAS_chr4_0259_ER no real function4
   PAS_chr4_0259_misf_G2 → PAS_chr4_0259_misf_G3  (endoplasmic reticulum)

7288. PAS chr4 0259 GPImisfoldII
   PAS_chr4_0259_misf_G3 → PAS_chr4_0259_misf_G4  (endoplasmic reticulum)

7289. PAS chr4 0259 sec Ubc6p Ubc7p Hrd1p Hrd3p Der1p complex
   PAS_chr4_0259_misf_G4 → PAS_chr4_0259_misf_G5  (endoplasmic reticulum)

7290. PAS_chr4_0259_ERADM2_sec_Ubc6p_Ubc7p_Doa10p_complex
   PAS_chr4_0259_misf_G4 → PAS_chr4_0259_misf_G5  (endoplasmic reticulum)

7291. PAS_chr4_0259_cycle_accumulation
   PAS_chr4_0259_misf → PAS_chr4_0259_misf2  (endoplasmic reticulum)

7292. PAS chr4 0259 cycle accumulation sec acc kar2p complex
   120 ATP + 120 H2O + PAS_chr4_0259_misf2 → 120 ADP + 120 Phosphate + 120 H+ + PAS_chr4_0259_misfolding_acc  (endoplasmic reticulum)

7293. PAS chr4 0259 ERAD sec Dsk2p Rad23p Uba1p complex
   PAS_chr4_0259_misf_G6 → PAS_chr4_0259_misfolding  (cytoplasm)

7294. PAS_chr4_0259_degradation_misfolding_c
   PAS_chr4_0259_misfolding → PAS_chr4_0259_subunit  (cytoplasm)

7295. r_PAS_chr4_0259_subunit_degradation
   642 H2O + 642 ATP + PAS_chr4_0259_subunit → 642 H+ + 642 Phosphate + 18 L-Glutamine + 24 L-Glutamate + 642 ADP + 11 L-Methionine + 37 L-Serine + 36 L-Alanine + 21 L-Aspartate + 30 Glycine + 20 L-Asparagine + 22 L-Arginine + 16 L-Tryptophan + 26 L-Phenylalanine + 33 L-Lysine + 13 L-Tyrosine + 31 L-Threonine + 7 L-Cysteine + 36 L-Leucine + 23 L-Histidine + 36 L-Valine + 19 L-Proline + 36 L-Isoleucine  (cytoplasm)

7296. PAS_chr4_0259_COPII_TransM_ERGL1B_sec_Sec12p_Sar1p_Sec23p_Sec24p_Bet1p_Bos1p_complex Pre budding complex forming for soluble proteins
   H2O + GTP + PAS_chr4_0259 → Phosphate + H+ + GDP + PAS_chr4_0259_COP_coated  (endoplasmic reticulum)

7297. PAS_chr4_0259_COPII_TransM_ERGL1B_sec_Sec12p_Sar1p_Shl23p_Lst1p_Bet1p_Bos1p_complex Pre budding complex forming for soluble proteins
   H2O + GTP + PAS_chr4_0259 → Phosphate + H+ + GDP + PAS_chr4_0259_COP_coated  (endoplasmic reticulum)

7298. PAS_chr4_0259 Mature
   PAS_chr4_0259 → PAS_chr4_0259_mature  (Golgi)

7299. PAS chr4 0264 ERAD misfold sec Kar2p complex
   6 ATP + 6 H2O + PAS_chr4_0264 → 6 ADP + 6 Phosphate + 6 H+ + PAS_chr4_0264_misf  (endoplasmic reticulum)

7300. PAS_chr4_0264_ERAD2B
   PAS_chr4_0264_misf → PAS_chr4_0264_misf_G1  (endoplasmic reticulum)

7301. PAS_chr4_0264_ER no real function3
   PAS_chr4_0264_misf_G1 → PAS_chr4_0264_misf_G2  (endoplasmic reticulum)

7302. PAS_chr4_0264_ER no real function4
   PAS_chr4_0264_misf_G2 → PAS_chr4_0264_misf_G3  (endoplasmic reticulum)

7303. PAS chr4 0264 GPImisfoldII
   PAS_chr4_0264_misf_G3 → PAS_chr4_0264_misf_G4  (endoplasmic reticulum)

7304. PAS chr4 0264 sec Ubc6p Ubc7p Hrd1p Hrd3p Der1p complex
   PAS_chr4_0264_misf_G4 → PAS_chr4_0264_misf_G5  (endoplasmic reticulum)

7305. PAS_chr4_0264_ERADM2_sec_Ubc6p_Ubc7p_Doa10p_complex
   PAS_chr4_0264_misf_G4 → PAS_chr4_0264_misf_G5  (endoplasmic reticulum)

7306. PAS_chr4_0264_cycle_accumulation
   PAS_chr4_0264_misf → PAS_chr4_0264_misf2  (endoplasmic reticulum)

7307. PAS chr4 0264 cycle accumulation sec acc kar2p complex
   60 ATP + 60 H2O + PAS_chr4_0264_misf2 → 60 ADP + 60 Phosphate + 60 H+ + PAS_chr4_0264_misfolding_acc  (endoplasmic reticulum)

7308. PAS chr4 0264 ERAD sec Dsk2p Rad23p Uba1p complex
   PAS_chr4_0264_misf_G6 → PAS_chr4_0264_misfolding  (cytoplasm)

7309. PAS_chr4_0264_degradation_misfolding_c
   PAS_chr4_0264_misfolding → PAS_chr4_0264_subunit  (cytoplasm)

7310. r_PAS_chr4_0264_subunit_degradation
   291 H2O + 291 ATP + PAS_chr4_0264_subunit → 291 H+ + 291 Phosphate + 8 L-Glutamine + 14 L-Glutamate + 291 ADP + 4 L-Methionine + 20 L-Serine + 20 L-Alanine + 2 L-Aspartate + 17 Glycine + 8 L-Asparagine + 8 L-Arginine + 9 L-Tryptophan + 18 L-Phenylalanine + 11 L-Lysine + 7 L-Tyrosine + 8 L-Threonine + 7 L-Cysteine + 27 L-Leucine + 3 L-Histidine + 23 L-Valine + 5 L-Proline + 6 L-Isoleucine  (cytoplasm)

7311. PAS_chr4_0264_COPII_TransM_ERGL1B_sec_Sec12p_Sar1p_Sec23p_Sec24p_Bet1p_Bos1p_complex Pre budding complex forming for soluble proteins
   H2O + GTP + PAS_chr4_0264 → Phosphate + H+ + GDP + PAS_chr4_0264_COP_coated  (endoplasmic reticulum)

7312. PAS_chr4_0264_COPII_TransM_ERGL1B_sec_Sec12p_Sar1p_Shl23p_Lst1p_Bet1p_Bos1p_complex Pre budding complex forming for soluble proteins
   H2O + GTP + PAS_chr4_0264 → Phosphate + H+ + GDP + PAS_chr4_0264_COP_coated  (endoplasmic reticulum)

7313. PAS_chr4_0264 Mature
   PAS_chr4_0264 → PAS_chr4_0264_mature  (Golgi)

7314. PAS_chr4_0269 folding into n
   PAS_chr4_0269_peptide → PAS_chr4_0269_folding  (nucleus)

7315. PAS_chr4_0269 Misfolding
   PAS_chr4_0269_folding → PAS_chr4_0269_misfolding  (nucleus)

7316. PAS_chr4_0269 Misfolding
   PAS_chr4_0269_misfolding → PAS_chr4_0269_subunit  (nucleus)

7317. PAS_chr4_0272 folding into m
   PAS_chr4_0272_peptide → PAS_chr4_0272_folding  (mitochondrion)

7318. PAS_chr4_0272 Misfolding
   PAS_chr4_0272_folding → PAS_chr4_0272_misfolding  (mitochondrion)

7319. PAS_chr4_0272 Misfolding
   PAS_chr4_0272_misfolding → PAS_chr4_0272_subunit  (mitochondrion)

7320. PAS_chr4_0283_degradation_misfolding_c
   PAS_chr4_0283_misfolding → PAS_chr4_0283_subunit  (cytoplasm)

7321. r_PAS_chr4_0283_subunit_degradation
   222 H2O + 222 ATP + PAS_chr4_0283_subunit → 222 H+ + 222 Phosphate + 6 L-Glutamine + 10 L-Glutamate + 222 ADP + 5 L-Methionine + 14 L-Serine + 12 L-Alanine + 8 L-Aspartate + 11 Glycine + 10 L-Asparagine + 6 L-Arginine + 4 L-Tryptophan + 9 L-Phenylalanine + 13 L-Lysine + 13 L-Tyrosine + 9 L-Threonine + 14 L-Leucine + 2 L-Histidine + 7 L-Valine + 12 L-Proline + 7 L-Isoleucine  (cytoplasm)

7322. PAS chr4 0283 M8 GLNG Golgi N linked glycosylation I sec Och1p complex
   GDP-D-mannose + PAS_chr4_0283_M8 → GDP + PAS_chr4_0283_M8_GNG_G1  (Golgi)

7323. PAS chr4 0283 M8 GLNG Golgi N linked glycosylation II sec MPOLI complex
   1.8 GDP-D-mannose + PAS_chr4_0283_M8_GNG_G1 → 1.8 GDP + PAS_chr4_0283_M8_GNG_G2  (Golgi)

7324. PAS chr4 0283 M8 GLNG Golgi N linked glycosylation III sec MPoLII complex
   6 GDP-D-mannose + PAS_chr4_0283_M8_GNG_G2 → 6 GDP + PAS_chr4_0283_M8_GNG_G3  (Golgi)

7325. PAS chr4 0283 M8 GLNG Golgi N linked glycosylation II sec Mnn2pA complex
   0.2 GDP-D-mannose + PAS_chr4_0283_M8_GNG_G3 → 0.2 GDP + PAS_chr4_0283_M8_GNG_G4  (Golgi)

7326. PAS_chr4_0283_M8_GNG_G4 Mature
   PAS_chr4_0283_M8_GNG_G4 → PAS_chr4_0283_M8_GNG_G4_mature  (Golgi)

7327. PAS chr4 0283 M8 GLNG Golgi N linked glycosylation II sec Mnn2pB complex
   0.2 GDP-D-mannose + PAS_chr4_0283_M8_GNG_G3 → 0.2 GDP + PAS_chr4_0283_M8_GNG_G4  (Golgi)

7328. PAS chr4 0283 M8 GLNG Golgi N linked glycosylation II sec Mnn2pC complex
   0.2 GDP-D-mannose + PAS_chr4_0283_M8_GNG_G3 → 0.2 GDP + PAS_chr4_0283_M8_GNG_G4  (Golgi)

7329. PAS_chr4_0284_DSB_PDI_BIP_NEFS_complex Formation of folding complex with Kar2ATP and disulfide bond formation
   2.55 ATP + 2.55 H2O + PAS_chr4_0284 → 2.55 ADP + 2.55 Phosphate + 2.55 H+ + PAS_chr4_0284_Kar2ATPcplx  (endoplasmic reticulum)

7330. PAS chr4 0284 DSB ERAD sec Dsk2p Rad23p Uba1p complex
   PAS_chr4_0284_DSB_misf_G6 → PAS_chr4_0284_misfolding  (cytoplasm)

7331. PAS_chr4_0284_degradation_misfolding_c
   PAS_chr4_0284_misfolding → PAS_chr4_0284_subunit  (cytoplasm)

7332. r_PAS_chr4_0284_subunit_degradation
   132 H2O + 132 ATP + PAS_chr4_0284_subunit → 132 H+ + 132 Phosphate + 4 L-Glutamine + 8 L-Glutamate + 132 ADP + 4 L-Methionine + 6 L-Serine + 12 L-Alanine + 5 L-Aspartate + 4 Glycine + 3 L-Asparagine + L-Arginine + L-Tryptophan + 9 L-Phenylalanine + 9 L-Lysine + 2 L-Tyrosine + 6 L-Threonine + 2 L-Cysteine + 5 L-Leucine + 12 L-Valine + 3 L-Proline + 7 L-Isoleucine  (cytoplasm)

7333. PAS_chr4_0284_DSB Mature
   PAS_chr4_0284_DSB → PAS_chr4_0284_DSB_mature  (Golgi)

7334. PAS_chr4_0287_degradation_misfolding_c
   PAS_chr4_0287_misfolding → PAS_chr4_0287_subunit  (cytoplasm)

7335. r_PAS_chr4_0287_subunit_degradation
   769 H2O + 769 ATP + PAS_chr4_0287_subunit → 769 H+ + 769 Phosphate + 11 L-Glutamine + 23 L-Glutamate + 769 ADP + 14 L-Methionine + 51 L-Serine + 56 L-Alanine + 16 L-Aspartate + 46 Glycine + 20 L-Asparagine + 20 L-Arginine + 9 L-Tryptophan + 45 L-Phenylalanine + 31 L-Lysine + 30 L-Tyrosine + 25 L-Threonine + 11 L-Cysteine + 61 L-Leucine + 10 L-Histidine + 46 L-Valine + 24 L-Proline + 44 L-Isoleucine  (cytoplasm)

7336. PAS chr4 0287 M8 GLNG Golgi N linked glycosylation I sec Och1p complex
   GDP-D-mannose + PAS_chr4_0287_M8 → GDP + PAS_chr4_0287_M8_GNG_G1  (Golgi)

7337. PAS chr4 0287 M8 GLNG Golgi N linked glycosylation II sec MPOLI complex
   1.8 GDP-D-mannose + PAS_chr4_0287_M8_GNG_G1 → 1.8 GDP + PAS_chr4_0287_M8_GNG_G2  (Golgi)

7338. PAS chr4 0287 M8 GLNG Golgi N linked glycosylation III sec MPoLII complex
   6 GDP-D-mannose + PAS_chr4_0287_M8_GNG_G2 → 6 GDP + PAS_chr4_0287_M8_GNG_G3  (Golgi)

7339. PAS chr4 0287 M8 GLNG Golgi N linked glycosylation II sec Mnn2pA complex
   0.2 GDP-D-mannose + PAS_chr4_0287_M8_GNG_G3 → 0.2 GDP + PAS_chr4_0287_M8_GNG_G4  (Golgi)

7340. PAS_chr4_0287_M8_GNG_G4 Mature
   PAS_chr4_0287_M8_GNG_G4 → PAS_chr4_0287_M8_GNG_G4_mature  (Golgi)

7341. PAS chr4 0287 M8 GLNG Golgi N linked glycosylation II sec Mnn2pB complex
   0.2 GDP-D-mannose + PAS_chr4_0287_M8_GNG_G3 → 0.2 GDP + PAS_chr4_0287_M8_GNG_G4  (Golgi)

7342. PAS chr4 0287 M8 GLNG Golgi N linked glycosylation II sec Mnn2pC complex
   0.2 GDP-D-mannose + PAS_chr4_0287_M8_GNG_G3 → 0.2 GDP + PAS_chr4_0287_M8_GNG_G4  (Golgi)

7343. PAS_chr4_0302 folding into n
   PAS_chr4_0302_peptide → PAS_chr4_0302_folding  (nucleus)

7344. PAS_chr4_0302 Misfolding
   PAS_chr4_0302_folding → PAS_chr4_0302_misfolding  (nucleus)

7345. PAS_chr4_0302 Misfolding
   PAS_chr4_0302_misfolding → PAS_chr4_0302_subunit  (nucleus)

7346. PAS_chr4_0311 folding into m
   PAS_chr4_0311_peptide → PAS_chr4_0311_folding  (mitochondrion)

7347. PAS_chr4_0311 Misfolding
   PAS_chr4_0311_folding → PAS_chr4_0311_misfolding  (mitochondrion)

7348. PAS_chr4_0311 Misfolding
   PAS_chr4_0311_misfolding → PAS_chr4_0311_subunit  (mitochondrion)

7349. PAS_chr4_0323 folding into n
   PAS_chr4_0323_peptide → PAS_chr4_0323_folding  (nucleus)

7350. PAS_chr4_0323 Misfolding
   PAS_chr4_0323_folding → PAS_chr4_0323_misfolding  (nucleus)

7351. PAS_chr4_0323 Misfolding
   PAS_chr4_0323_misfolding → PAS_chr4_0323_subunit  (nucleus)

7352. PAS_chr4_0337 folding into vm
   PAS_chr4_0337_peptide → PAS_chr4_0337_folding  (vacuolar membrane)

7353. PAS_chr4_0337 Misfolding
   PAS_chr4_0337_folding → PAS_chr4_0337_misfolding  (vacuolar membrane)

7354. PAS_chr4_0337 Misfolding
   PAS_chr4_0337_misfolding → PAS_chr4_0337_subunit  (vacuolar membrane)

7355. PAS_chr4_0342_degradation_misfolding_c
   PAS_chr4_0342_misfolding → PAS_chr4_0342_subunit  (cytoplasm)

7356. r_PAS_chr4_0342_subunit_degradation
   1293 H2O + 1293 ATP + PAS_chr4_0342_subunit → 1293 H+ + 1293 Phosphate + 39 L-Glutamine + 51 L-Glutamate + 1293 ADP + 17 L-Methionine + 99 L-Serine + 53 L-Alanine + 71 L-Aspartate + 65 Glycine + 65 L-Asparagine + 32 L-Arginine + 13 L-Tryptophan + 52 L-Phenylalanine + 43 L-Lysine + 58 L-Tyrosine + 76 L-Threonine + 7 L-Cysteine + 79 L-Leucine + 19 L-Histidine + 67 L-Valine + 36 L-Proline + 54 L-Isoleucine  (cytoplasm)

7357. PAS chr4 0342 M8 GLNG Golgi N linked glycosylation I sec Och1p complex
   8 GDP-D-mannose + PAS_chr4_0342_M8 → 8 GDP + PAS_chr4_0342_M8_GNG_G1  (Golgi)

7358. PAS chr4 0342 M8 GLNG Golgi N linked glycosylation II sec MPOLI complex
   14.4 GDP-D-mannose + PAS_chr4_0342_M8_GNG_G1 → 14.4 GDP + PAS_chr4_0342_M8_GNG_G2  (Golgi)

7359. PAS chr4 0342 M8 GLNG Golgi N linked glycosylation III sec MPoLII complex
   48 GDP-D-mannose + PAS_chr4_0342_M8_GNG_G2 → 48 GDP + PAS_chr4_0342_M8_GNG_G3  (Golgi)

7360. PAS chr4 0342 M8 GLNG Golgi N linked glycosylation II sec Mnn2pA complex
   1.6 GDP-D-mannose + PAS_chr4_0342_M8_GNG_G3 → 1.6 GDP + PAS_chr4_0342_M8_GNG_G4  (Golgi)

7361. PAS_chr4_0342_M8_GNG_G4 Mature
   PAS_chr4_0342_M8_GNG_G4 → PAS_chr4_0342_M8_GNG_G4_mature  (Golgi)

7362. PAS chr4 0342 M8 GLNG Golgi N linked glycosylation II sec Mnn2pB complex
   1.6 GDP-D-mannose + PAS_chr4_0342_M8_GNG_G3 → 1.6 GDP + PAS_chr4_0342_M8_GNG_G4  (Golgi)

7363. PAS chr4 0342 M8 GLNG Golgi N linked glycosylation II sec Mnn2pC complex
   1.6 GDP-D-mannose + PAS_chr4_0342_M8_GNG_G3 → 1.6 GDP + PAS_chr4_0342_M8_GNG_G4  (Golgi)

7364. PAS chr4 0347 ERAD misfold sec Kar2p complex
   10 ATP + 10 H2O + PAS_chr4_0347 → 10 ADP + 10 Phosphate + 10 H+ + PAS_chr4_0347_misf  (endoplasmic reticulum)

7365. PAS_chr4_0347_ERAD2B
   PAS_chr4_0347_misf → PAS_chr4_0347_misf_G1  (endoplasmic reticulum)

7366. PAS_chr4_0347_ER no real function3
   PAS_chr4_0347_misf_G1 → PAS_chr4_0347_misf_G2  (endoplasmic reticulum)

7367. PAS_chr4_0347_ER no real function4
   PAS_chr4_0347_misf_G2 → PAS_chr4_0347_misf_G3  (endoplasmic reticulum)

7368. PAS chr4 0347 GPImisfoldII
   PAS_chr4_0347_misf_G3 → PAS_chr4_0347_misf_G4  (endoplasmic reticulum)

7369. PAS_chr4_0347_Survaliancecplx formation of misfoled protein_Yos9p_Hrd3p_Hrd1p_Usa1p_Der1p
   PAS_chr4_0347_misf_G4 → PAS_chr4_0347_misf_G5  (endoplasmic reticulum)

7370. PAS_chr4_0347_cycle_accumulation
   PAS_chr4_0347_misf → PAS_chr4_0347_misf2  (endoplasmic reticulum)

7371. PAS chr4 0347 cycle accumulation sec acc kar2p complex
   100 ATP + 100 H2O + PAS_chr4_0347_misf2 → 100 ADP + 100 Phosphate + 100 H+ + PAS_chr4_0347_misfolding_acc  (endoplasmic reticulum)

7372. PAS chr4 0347 ERAD sec Dsk2p Rad23p Uba1p complex
   PAS_chr4_0347_misf_G6 → PAS_chr4_0347_misfolding  (cytoplasm)

7373. PAS_chr4_0347_degradation_misfolding_c
   PAS_chr4_0347_misfolding → PAS_chr4_0347_subunit  (cytoplasm)

7374. r_PAS_chr4_0347_subunit_degradation
   509 H2O + 509 ATP + PAS_chr4_0347_subunit → 509 H+ + 509 Phosphate + 26 L-Glutamine + 23 L-Glutamate + 509 ADP + 4 L-Methionine + 35 L-Serine + 22 L-Alanine + 13 L-Aspartate + 21 Glycine + 18 L-Asparagine + 13 L-Arginine + 4 L-Tryptophan + 19 L-Phenylalanine + 37 L-Lysine + 17 L-Tyrosine + 21 L-Threonine + L-Cysteine + 56 L-Leucine + 4 L-Histidine + 19 L-Valine + 8 L-Proline + 32 L-Isoleucine  (cytoplasm)

7375. PAS_chr4_0347_s_COPII_normal_ERGL1A_sec_Sec12p_Sar1p_Sec23p_Sec24p_Erv29p_Bet1p_Bos1p_complex Pre budding complex forming for soluble proteins
   H2O + GTP + PAS_chr4_0347 → Phosphate + H+ + GDP + PAS_chr4_0347_COP_coated  (endoplasmic reticulum)

7376. PAS_chr4_0347_s_COPII_normal_ERGL1A_sec_Sec12p_Sar1p_Shl23p_Lst1p_Erv29p_Bet1p_Bos1p_complex Pre budding complex forming for soluble proteins
   H2O + GTP + PAS_chr4_0347 → Phosphate + H+ + GDP + PAS_chr4_0347_COP_coated  (endoplasmic reticulum)

7377. PAS_chr4_0347 Mature
   PAS_chr4_0347 → PAS_chr4_0347_mature  (Golgi)

7378. PAS_chr4_0355_DSB_PDI_BIP_NEFS_complex Formation of folding complex with Kar2ATP and disulfide bond formation
   4.6 ATP + 4.6 H2O + PAS_chr4_0355 → 4.6 ADP + 4.6 Phosphate + 4.6 H+ + PAS_chr4_0355_Kar2ATPcplx  (endoplasmic reticulum)

7379. PAS chr4 0355 DSB ERAD sec Dsk2p Rad23p Uba1p complex
   PAS_chr4_0355_DSB_misf_G6 → PAS_chr4_0355_misfolding  (cytoplasm)

7380. PAS_chr4_0355_degradation_misfolding_c
   PAS_chr4_0355_misfolding → PAS_chr4_0355_subunit  (cytoplasm)

7381. r_PAS_chr4_0355_subunit_degradation
   239 H2O + 239 ATP + PAS_chr4_0355_subunit → 239 H+ + 239 Phosphate + 7 L-Glutamine + 13 L-Glutamate + 239 ADP + 4 L-Methionine + 14 L-Serine + 11 L-Alanine + 13 L-Aspartate + 7 Glycine + 14 L-Asparagine + 6 L-Arginine + L-Tryptophan + 8 L-Phenylalanine + 18 L-Lysine + 4 L-Tyrosine + 7 L-Threonine + 8 L-Cysteine + 18 L-Leucine + 6 L-Histidine + 11 L-Valine + 8 L-Proline + 7 L-Isoleucine  (cytoplasm)

7382. PAS_chr4_0355_DSB Mature
   PAS_chr4_0355_DSB → PAS_chr4_0355_DSB_mature  (Golgi)

7383. PAS chr4 0368 ERAD misfold sec Kar2p complex
   8 ATP + 8 H2O + PAS_chr4_0368 → 8 ADP + 8 Phosphate + 8 H+ + PAS_chr4_0368_misf  (endoplasmic reticulum)

7384. PAS_chr4_0368_ERAD2B
   PAS_chr4_0368_misf → PAS_chr4_0368_misf_G1  (endoplasmic reticulum)

7385. PAS_chr4_0368_ER no real function3
   PAS_chr4_0368_misf_G1 → PAS_chr4_0368_misf_G2  (endoplasmic reticulum)

7386. PAS_chr4_0368_ER no real function4
   PAS_chr4_0368_misf_G2 → PAS_chr4_0368_misf_G3  (endoplasmic reticulum)

7387. PAS chr4 0368 GPImisfoldII
   PAS_chr4_0368_misf_G3 → PAS_chr4_0368_misf_G4  (endoplasmic reticulum)

7388. PAS chr4 0368 sec Ubc6p Ubc7p Hrd1p Hrd3p Der1p complex
   PAS_chr4_0368_misf_G4 → PAS_chr4_0368_misf_G5  (endoplasmic reticulum)

7389. PAS_chr4_0368_ERADM2_sec_Ubc6p_Ubc7p_Doa10p_complex
   PAS_chr4_0368_misf_G4 → PAS_chr4_0368_misf_G5  (endoplasmic reticulum)

7390. PAS_chr4_0368_cycle_accumulation
   PAS_chr4_0368_misf → PAS_chr4_0368_misf2  (endoplasmic reticulum)

7391. PAS chr4 0368 cycle accumulation sec acc kar2p complex
   80 ATP + 80 H2O + PAS_chr4_0368_misf2 → 80 ADP + 80 Phosphate + 80 H+ + PAS_chr4_0368_misfolding_acc  (endoplasmic reticulum)

7392. PAS chr4 0368 ERAD sec Dsk2p Rad23p Uba1p complex
   PAS_chr4_0368_misf_G6 → PAS_chr4_0368_misfolding  (cytoplasm)

7393. PAS_chr4_0368_degradation_misfolding_c
   PAS_chr4_0368_misfolding → PAS_chr4_0368_subunit  (cytoplasm)

7394. r_PAS_chr4_0368_subunit_degradation
   409 H2O + 409 ATP + PAS_chr4_0368_subunit → 409 H+ + 409 Phosphate + 10 L-Glutamine + 14 L-Glutamate + 409 ADP + 5 L-Methionine + 33 L-Serine + 29 L-Alanine + 8 L-Aspartate + 21 Glycine + 12 L-Asparagine + 12 L-Arginine + 5 L-Tryptophan + 9 L-Phenylalanine + 22 L-Lysine + 10 L-Tyrosine + 25 L-Threonine + 35 L-Leucine + 5 L-Histidine + 32 L-Valine + 11 L-Proline + 18 L-Isoleucine  (cytoplasm)

7395. PAS_chr4_0368_COPII_TransM_ERGL1B_sec_Sec12p_Sar1p_Sec23p_Sec24p_Bet1p_Bos1p_complex Pre budding complex forming for soluble proteins
   H2O + GTP + PAS_chr4_0368 → Phosphate + H+ + GDP + PAS_chr4_0368_COP_coated  (endoplasmic reticulum)

7396. PAS_chr4_0368_COPII_TransM_ERGL1B_sec_Sec12p_Sar1p_Shl23p_Lst1p_Bet1p_Bos1p_complex Pre budding complex forming for soluble proteins
   H2O + GTP + PAS_chr4_0368 → Phosphate + H+ + GDP + PAS_chr4_0368_COP_coated  (endoplasmic reticulum)

7397. PAS_chr4_0368 Mature
   PAS_chr4_0368 → PAS_chr4_0368_mature  (Golgi)

7398. PAS chr4 0398 ERAD misfold sec Kar2p complex
   7 ATP + 7 H2O + PAS_chr4_0398 → 7 ADP + 7 Phosphate + 7 H+ + PAS_chr4_0398_misf  (endoplasmic reticulum)

7399. PAS_chr4_0398_ERAD2B
   PAS_chr4_0398_misf → PAS_chr4_0398_misf_G1  (endoplasmic reticulum)

7400. PAS_chr4_0398_ER no real function3
   PAS_chr4_0398_misf_G1 → PAS_chr4_0398_misf_G2  (endoplasmic reticulum)

7401. PAS_chr4_0398_ER no real function4
   PAS_chr4_0398_misf_G2 → PAS_chr4_0398_misf_G3  (endoplasmic reticulum)

7402. PAS chr4 0398 GPImisfoldII
   PAS_chr4_0398_misf_G3 → PAS_chr4_0398_misf_G4  (endoplasmic reticulum)

7403. PAS_chr4_0398_Survaliancecplx formation of misfoled protein_Yos9p_Hrd3p_Hrd1p_Usa1p_Der1p
   PAS_chr4_0398_misf_G4 → PAS_chr4_0398_misf_G5  (endoplasmic reticulum)

7404. PAS_chr4_0398_cycle_accumulation
   PAS_chr4_0398_misf → PAS_chr4_0398_misf2  (endoplasmic reticulum)

7405. PAS chr4 0398 cycle accumulation sec acc kar2p complex
   70 ATP + 70 H2O + PAS_chr4_0398_misf2 → 70 ADP + 70 Phosphate + 70 H+ + PAS_chr4_0398_misfolding_acc  (endoplasmic reticulum)

7406. PAS chr4 0398 ERAD sec Dsk2p Rad23p Uba1p complex
   PAS_chr4_0398_misf_G6 → PAS_chr4_0398_misfolding  (cytoplasm)

7407. PAS_chr4_0398_degradation_misfolding_c
   PAS_chr4_0398_misfolding → PAS_chr4_0398_subunit  (cytoplasm)